One subsystem of Automatically generated model for Zebrafish-Brain-wt - Zebrafish-Brain-wt (SimonLammmm/ad-pd-retinoid), a genome-scale metabolic model of an organism or community that the file does not name: 5 reactions.
The model file names no subsystems; reactions are grouped by the subsystem or pathway that their identifiers have in BiGG, VMH, KEGG or MetaCyc, so a group may be only a fragment of its pathway.

1. malonyl-CoA carboxy-lyase (acetyl-CoA-forming) [cytosol], EC 4.1.1.9
   H+ + Malonyl-CoA → CO2 + Acetyl-CoA  (cytoplasm)
   KEGG R00233

2. malonyl-CoA carboxy-lyase (acetyl-CoA-forming) [mitochondria], EC 4.1.1.9
   H+ + Malonyl-CoA → CO2 + Acetyl-CoA  (mitochondrial matrix)
   KEGG R00233

3. 1,2-diacyl-sn-glycerol acylhydrolase [extracellular], EC 3.1.1.3
   H2O + Diacylglycerol → Monoacylglycerol + R total  (extracellular space)
   KEGG R02687

4. Linoleoyl-CoA hydrolase [cytosol], EC 3.1.2.2
   H2O [cytoplasm] + Lnlccoa c [membrane] → CoA [cytoplasm] + Linoleate [membrane]
   KEGG R08177

5. Phosphatidylcholine:sterol O-acyltransferase [plasma membrane], EC 2.3.1.43
   Phosphatidylcholine [extracellular space] + Chsterol c [extracellular space] → 1-Lysophosphatidylcholine [membrane] + cholesterol ester [extracellular space]
   KEGG R02114

Subsystem: Fatty Acid Metabolism